One subsystem of Lactobacillus pentosus strain RI-031 (Tjmoutinho/Lactobacillus), a genome-scale metabolic model of Lactiplantibacillus pentosus: 4 reactions and 7 genes.
The model file names no subsystems; reactions are grouped by the subsystem or pathway that their identifiers have in BiGG, VMH, KEGG or MetaCyc, so a group may be only a fragment of its pathway.

reaction | equation | compartment | EC | gene rule | PMID
D-arabino-hex-3-ulose-6-phosphate isomerase | D-arabino-6-Phospho-hex-3-ulose ⇌ D-fructose-6-phosphate | cytosol | 5.3.1.27 | 1589_._20_._peg_._2669 or 1589_._20_._peg_._2632 | -
ATP:D-fructose-6-phosphate 1-phosphotransferase | ATP + D-fructose-6-phosphate ⇌ ADP + H+ + D-fructose-1,6-bisphosphate | cytosol | 2.7.1.11 | 1589_._20_._peg_._1559 or (1589_._20_._peg_._1707 or 1589_._20_._peg_._900) | -
D-Fructose-1,6-bisphosphate 1-phosphohydrolase | H2O + D-fructose-1,6-bisphosphate → Phosphate + D-fructose-6-phosphate | cytosol | 3.1.3.11 | 1589_._20_._peg_._2423 | -
D-fructose-1,6-bisphosphate D-glyceraldehyde-3-phosphate-lyase (glycerone-phosphate-forming) | D-fructose-1,6-bisphosphate ⇌ Glycerone-phosphate + Glyceraldehyde3-phosphate | cytosol | 4.1.2.13 | 1589_._20_._peg_._3252 | -

Subsystem: Methane metabolism